One subsystem of AGORA2 Escherichia coli KTE91, a genome-scale metabolic model of Escherichia coli KTE91, version 2.01: 133 reactions and 14 genes.

1. 10-methyl-trans-undec-2-enoyl-ACPNAD+ oxidoreductase (A-specific), EC 1.3.1.9
   10-methyl-trans-undec-2-enoyl-ACP + proton + Nicotinamide adenine dinucleotide - reduced → 10-methyl-undecanoyl-ACP + Nicotinamide adenine dinucleotide  (cytosol)
   Genes: A1WA_RS16935

2. 10-methyl-undecanoyl-ACPmalonyl-[acyl-carrier-protein] C-acyltransferase (decarboxylating), EC 2.3.1.41
   10-methyl-undecanoyl-ACP + proton + Malonyl-[acyl-carrier protein] → 12-methyl-3-oxo-tridecanoyl-ACP + acyl carrier protein + Carbon dioxide  (cytosol)
   Genes: A1WA_RS17785 and A1WA_RS17765

3. 12-methyl-3-oxo-tridecanoyl-ACPNADP+ oxidoreductase, EC 1.1.1.100
   12-methyl-3-oxo-tridecanoyl-ACP + proton + Nicotinamide adenine dinucleotide phosphate - reduced ⇌ 12-methyl-3-hydroxy-tridecanoyl-ACP + Nicotinamide adenine dinucleotide phosphate  (cytosol)
   Genes: A1WA_RS17775 or A1WA_RS01885

4. Fatty-acyl-ACP synthase (n-C14:0ACP), reversed
   acyl carrier protein + Carbon dioxide + Water + Myristoyl-ACP (n-C14:0ACP) + 2 Nicotinamide adenine dinucleotide phosphate → Dodecanoyl-ACP (n-C12:0ACP) + 3 proton + Malonyl-[acyl-carrier protein] + 2 Nicotinamide adenine dinucleotide phosphate - reduced  (cytosol)

5. 3-oxoacyl-[acyl-carrier-protein] synthase (n-C14:0), EC 2.3.1.41
   Dodecanoyl-ACP (n-C12:0ACP) + proton + Malonyl-[acyl-carrier protein] → 3-Oxotetradecanoyl-[acyl-carrier protein] + acyl carrier protein + Carbon dioxide  (cytosol)
   Genes: (A1WA_RS17785 and A1WA_RS17765) or A1WA_RS11620

6. 3-oxoacyl-[acyl-carrier-protein] reductase (n-C14:0), EC 1.1.1.100
   3-Oxotetradecanoyl-[acyl-carrier protein] + proton + Nicotinamide adenine dinucleotide phosphate - reduced ⇌ (R)-3-Hydroxytetradecanoyl-[acyl-carrier protein] + Nicotinamide adenine dinucleotide phosphate  (cytosol)
   Genes: A1WA_RS01885 or A1WA_RS17775

7. 3-hydroxyacyl-[acyl-carrier-protein] dehydratase (n-C14:0), EC 4.2.1.59
   (R)-3-Hydroxytetradecanoyl-[acyl-carrier protein] → Water + trans-Tetradec-2-enoyl-[acyl-carrier protein]  (cytosol)

8. enoyl-[acyl-carrier-protein] reductase (NADH) (n-C14:0), EC 1.3.1.9
   proton + Nicotinamide adenine dinucleotide - reduced + trans-Tetradec-2-enoyl-[acyl-carrier protein] → Myristoyl-ACP (n-C14:0ACP) + Nicotinamide adenine dinucleotide  (cytosol)
   Genes: A1WA_RS16935

9. 3-oxoacyl-[acyl-carrier-protein] synthase (n-C16:0), EC 2.3.1.41
   proton + Malonyl-[acyl-carrier protein] + Myristoyl-ACP (n-C14:0ACP) → 3-Oxohexadecanoyl-[acyl-carrier protein] + acyl carrier protein + Carbon dioxide  (cytosol)
   Genes: (A1WA_RS17785 and A1WA_RS17765) or A1WA_RS11620

10. 3-oxoacyl-[acyl-carrier-protein] reductase (n-C16:0), EC 1.1.1.100
   3-Oxohexadecanoyl-[acyl-carrier protein] + proton + Nicotinamide adenine dinucleotide phosphate - reduced ⇌ R-3-hydroxypalmitoyl-[acyl-carrier protein] + Nicotinamide adenine dinucleotide phosphate  (cytosol)
   Genes: A1WA_RS01885 or A1WA_RS17775

11. 3-hydroxyacyl-[acyl-carrier-protein] dehydratase (n-C16:0), EC 4.2.1.59
   R-3-hydroxypalmitoyl-[acyl-carrier protein] → Water + trans-Hexadec-2-enoyl-[acyl-carrier protein]  (cytosol)

12. enoyl-[acyl-carrier-protein] reductase (NADH) (n-C16:0), EC 1.3.1.9
   proton + Nicotinamide adenine dinucleotide - reduced + trans-Hexadec-2-enoyl-[acyl-carrier protein] → Nicotinamide adenine dinucleotide + Palmitoyl-ACP (n-C16:0ACP)  (cytosol)
   Genes: A1WA_RS16935

13. 3-oxoacyl-[acyl-carrier-protein] synthase (n-C18:0), EC 2.3.1.41
   proton + Malonyl-[acyl-carrier protein] + Palmitoyl-ACP (n-C16:0ACP) → 3-Oxooctadecanoyl-[acyl-carrier protein] + acyl carrier protein + Carbon dioxide  (cytosol)
   Genes: A1WA_RS17785 and A1WA_RS17765

14. 3-oxoacyl-[acyl-carrier-protein] reductase (n-C18:0), EC 1.1.1.100
   3-Oxooctadecanoyl-[acyl-carrier protein] + proton + Nicotinamide adenine dinucleotide phosphate - reduced ⇌ (R)-3-Hydroxyoctadecanoyl-[acyl-carrier protein] + Nicotinamide adenine dinucleotide phosphate  (cytosol)
   Genes: A1WA_RS17775 or A1WA_RS01885

15. 3-hydroxyacyl-[acyl-carrier-protein] dehydratase (n-C18:0), EC 4.2.1.59
   (R)-3-Hydroxyoctadecanoyl-[acyl-carrier protein] → Water + trans-octadec-2-enoyl-[acyl-carrier protein]  (cytosol)

16. enoyl-[acyl-carrier-protein] reductase (NADH) (n-C18:0), EC 1.3.1.9
   proton + Nicotinamide adenine dinucleotide - reduced + trans-octadec-2-enoyl-[acyl-carrier protein] → Nicotinamide adenine dinucleotide + Octadecanoyl-ACP (n-C18:0ACP)  (cytosol)
   Genes: A1WA_RS16935

17. 3-oxoacyl-[acyl-carrier-protein] synthase (n-C10:0), EC 2.3.1.41
   proton + Malonyl-[acyl-carrier protein] + Octanoyl-ACP (n-C8:0ACP) → 3-Oxodecanoyl-[acyl-carrier protein] + acyl carrier protein + Carbon dioxide  (cytosol)
   Genes: (A1WA_RS17765 and A1WA_RS17785) or A1WA_RS11620

18. 3-oxoacyl-[acyl-carrier-protein] reductase (n-C10:0), EC 1.1.1.100
   3-Oxodecanoyl-[acyl-carrier protein] + proton + Nicotinamide adenine dinucleotide phosphate - reduced ⇌ (R)-3-Hydroxydecanoyl-[acyl-carrier protein] + Nicotinamide adenine dinucleotide phosphate  (cytosol)
   Genes: A1WA_RS17775 or A1WA_RS01885

19. 3-hydroxyacyl-[acyl-carrier-protein] dehydratase (n-C10:0), EC 4.2.1.59
   (R)-3-Hydroxydecanoyl-[acyl-carrier protein] → Water + trans-Dec-2-enoyl-[acyl-carrier protein]  (cytosol)

20. enoyl-[acyl-carrier-protein] reductase (NADH) (n-C10:0), EC 1.3.1.9
   proton + Nicotinamide adenine dinucleotide - reduced + trans-Dec-2-enoyl-[acyl-carrier protein] → Decanoyl-ACP (n-C10:0ACP) + Nicotinamide adenine dinucleotide  (cytosol)
   Genes: A1WA_RS16935

21. 3-oxoacyl-[acyl-carrier-protein] synthase (n-C12:0), EC 2.3.1.41
   Decanoyl-ACP (n-C10:0ACP) + proton + Malonyl-[acyl-carrier protein] → 3-Oxododecanoyl-[acyl-carrier protein] + acyl carrier protein + Carbon dioxide  (cytosol)
   Genes: (A1WA_RS17785 and A1WA_RS17765) or A1WA_RS11620

22. 3-oxoacyl-[acyl-carrier-protein] reductase (n-C12:0), EC 1.1.1.100
   3-Oxododecanoyl-[acyl-carrier protein] + proton + Nicotinamide adenine dinucleotide phosphate - reduced ⇌ (R)-3-Hydroxydodecanoyl-[acyl-carrier protein] + Nicotinamide adenine dinucleotide phosphate  (cytosol)
   Genes: A1WA_RS17775 or A1WA_RS01885

23. 3-hydroxyacyl-[acyl-carrier-protein] dehydratase (n-C12:0), EC 4.2.1.59
   (R)-3-Hydroxydodecanoyl-[acyl-carrier protein] → Water + trans-Dodec-2-enoyl-[acyl-carrier protein]  (cytosol)

24. enoyl-[acyl-carrier-protein] reductase (NADH) (n-C12:0), EC 1.3.1.9
   proton + Nicotinamide adenine dinucleotide - reduced + trans-Dodec-2-enoyl-[acyl-carrier protein] → Dodecanoyl-ACP (n-C12:0ACP) + Nicotinamide adenine dinucleotide  (cytosol)
   Genes: A1WA_RS16935

25. 10-methyl-dodecanoyl-ACPmalonyl-[acyl-carrier-protein] C-acyltransferase (decarboxylating), EC 2.3.1.41
   10-methyl-dodecanoyl-ACP + proton + Malonyl-[acyl-carrier protein] → 12-methyl-3-oxo-tetra-decanoyl-ACP + acyl carrier protein + Carbon dioxide  (cytosol)
   Genes: A1WA_RS17785 and A1WA_RS17765

26. 12-methyl-3-oxo-tetra-decanoyl-ACPNADP+ oxidoreductase, EC 1.1.1.100
   12-methyl-3-oxo-tetra-decanoyl-ACP + proton + Nicotinamide adenine dinucleotide phosphate - reduced ⇌ 12-methyl-3-hydroxy-tetra-decanoyl-ACP + Nicotinamide adenine dinucleotide phosphate  (cytosol)
   Genes: A1WA_RS17775 or A1WA_RS01885

27. 12-methyl-3-hydroxy-tetra-decanoyl-ACP hydro-lyase, EC 4.2.1.59
   12-methyl-3-hydroxy-tetra-decanoyl-ACP → 12-methyl-trans-tetra-dec-2-enoyl-ACP + Water  (cytosol)

28. 12-methyl-trans-tetra-dec-2-enoyl-ACPNAD+ oxidoreductase (A-specific), EC 1.3.1.9
   12-methyl-trans-tetra-dec-2-enoyl-ACP + proton + Nicotinamide adenine dinucleotide - reduced → 12-methyl-tetra-decanoyl-ACP + Nicotinamide adenine dinucleotide  (cytosol)
   Genes: A1WA_RS16935

29. 12-methyl-tetra-decanoyl-ACPmalonyl-[acyl-carrier-protein] C-acyltransferase (decarboxylating), EC 2.3.1.41
   12-methyl-tetra-decanoyl-ACP + proton + Malonyl-[acyl-carrier protein] → 14-methyl-3-oxo-hexa-decanoyl-ACP + acyl carrier protein + Carbon dioxide  (cytosol)
   Genes: A1WA_RS17765 and A1WA_RS17785

30. 14-methyl-3-oxo-hexa-decanoyl-ACPNADP+ oxidoreductase, EC 1.1.1.100
   14-methyl-3-oxo-hexa-decanoyl-ACP + proton + Nicotinamide adenine dinucleotide phosphate - reduced ⇌ 14-methyl-3-hydroxy-hexa-decanoyl-ACP + Nicotinamide adenine dinucleotide phosphate  (cytosol)
   Genes: A1WA_RS01885 or A1WA_RS17775

31. 14-methyl-3-hydroxy-hexa-decanoyl-ACP hydro-lyase, EC 4.2.1.59
   14-methyl-3-hydroxy-hexa-decanoyl-ACP → 14-methyl-trans-hexa-dec-2-enoyl-ACP + Water  (cytosol)

32. 14-methyl-trans-hexa-dec-2-enoyl-ACPNAD+ oxidoreductase (A-specific), EC 1.3.1.9
   14-methyl-trans-hexa-dec-2-enoyl-ACP + proton + Nicotinamide adenine dinucleotide - reduced → 14-methyl-hexa-decanoyl-ACP + Nicotinamide adenine dinucleotide  (cytosol)
   Genes: A1WA_RS16935

33. 11-methyl-dodecanoyl-ACPmalonyl-[acyl-carrier-protein] C-acyltransferase (decarboxylating), EC 2.3.1.41
   11-methyl-dodecanoyl-ACP + proton + Malonyl-[acyl-carrier protein] → 13-methyl-3-oxo-tetra-decanoyl-ACP + acyl carrier protein + Carbon dioxide  (cytosol)
   Genes: A1WA_RS17785 and A1WA_RS17765

34. 13-methyl-3-oxo-tetra-decanoyl-ACPNADP+ oxidoreductase, EC 1.1.1.100
   13-methyl-3-oxo-tetra-decanoyl-ACP + proton + Nicotinamide adenine dinucleotide phosphate - reduced ⇌ 13-methyl-3-hydroxy-tetra-decanoyl-ACP + Nicotinamide adenine dinucleotide phosphate  (cytosol)
   Genes: A1WA_RS01885 or A1WA_RS17775

35. 13-methyl-3-hydroxy-tetra-decanoyl-ACP hydro-lyase, EC 4.2.1.59
   13-methyl-3-hydroxy-tetra-decanoyl-ACP → 13-methyl-trans-tetra-dec-2-enoyl-ACP + Water  (cytosol)

36. 13-methyl-trans-tetra-dec-2-enoyl-ACPNAD+ oxidoreductase (A-specific), EC 1.3.1.9
   13-methyl-trans-tetra-dec-2-enoyl-ACP + proton + Nicotinamide adenine dinucleotide - reduced → 13-methyl-tetra-decanoyl-ACP + Nicotinamide adenine dinucleotide  (cytosol)
   Genes: A1WA_RS16935

37. 13-methyl-tetra-decanoyl-ACPmalonyl-[acyl-carrier-protein] C-acyltransferase (decarboxylating), EC 2.3.1.41
   13-methyl-tetra-decanoyl-ACP + proton + Malonyl-[acyl-carrier protein] → 15-methyl-3-oxo-hexa-decanoyl-ACP + acyl carrier protein + Carbon dioxide  (cytosol)
   Genes: A1WA_RS17785 and A1WA_RS17765

38. 15-methyl-3-oxo-hexa-decanoyl-ACPNADP+ oxidoreductase, EC 1.1.1.100
   15-methyl-3-oxo-hexa-decanoyl-ACP + proton + Nicotinamide adenine dinucleotide phosphate - reduced ⇌ 15-methyl-3-hydroxy-hexa-decanoyl-ACP + Nicotinamide adenine dinucleotide phosphate  (cytosol)
   Genes: A1WA_RS01885 or A1WA_RS17775

39. 15-methyl-3-hydroxy-hexa-decanoyl-ACP hydro-lyase, EC 4.2.1.59
   15-methyl-3-hydroxy-hexa-decanoyl-ACP → 15-methyl-trans-hexa-dec-2-enoyl-ACP + Water  (cytosol)

40. 15-methyl-trans-hexa-dec-2-enoyl-ACPNAD+ oxidoreductase (A-specific), EC 1.3.1.9
   15-methyl-trans-hexa-dec-2-enoyl-ACP + proton + Nicotinamide adenine dinucleotide - reduced → 15-methyl-hexa-decanoyl-ACP + Nicotinamide adenine dinucleotide  (cytosol)
   Genes: A1WA_RS16935

41. 12-methyl-tridecanoyl-ACPmalonyl-[acyl-carrier-protein] C-acyltransferase (decarboxylating), EC 2.3.1.41
   12-methyl-tridecanoyl-ACP + proton + Malonyl-[acyl-carrier protein] → 14-methyl-3-oxo-pentadecanoyl-ACP + acyl carrier protein + Carbon dioxide  (cytosol)
   Genes: A1WA_RS17785 and A1WA_RS17765

42. 14-methyl-3-oxo-pentadecanoyl-ACPNADP+ oxidoreductase, EC 1.1.1.100
   14-methyl-3-oxo-pentadecanoyl-ACP + proton + Nicotinamide adenine dinucleotide phosphate - reduced ⇌ 14-methyl-3-hydroxy-pentadecanoyl-ACP + Nicotinamide adenine dinucleotide phosphate  (cytosol)
   Genes: A1WA_RS01885 or A1WA_RS17775

43. 2-methylpropionyl-ACPmalonyl-[acyl-carrier-protein] C-acyltransferase (decarboxylating), EC 2.3.1.41
   2-methylpropionyl-ACP,isobutyryl-ACP + proton + Malonyl-[acyl-carrier protein] → 4-methyl-3-oxo-pentanoyl-ACP + acyl carrier protein + Carbon dioxide  (cytosol)
   Genes: A1WA_RS17785 and A1WA_RS17765

44. 4-methyl-3-oxo-pentanoyl-ACPNADP+ oxidoreductase, EC 1.1.1.100
   4-methyl-3-oxo-pentanoyl-ACP + proton + Nicotinamide adenine dinucleotide phosphate - reduced ⇌ 4-methyl-3-hydroxy-pentanoyl-ACP + Nicotinamide adenine dinucleotide phosphate  (cytosol)
   Genes: A1WA_RS01885 or A1WA_RS17775

45. 3-methylbutanoyl-ACPmalonyl-[acyl-carrier-protein] C-acyltransferase (decarboxylating), EC 2.3.1.41
   3-methylbutanoyl-ACP,isovaleryl-ACP + proton + Malonyl-[acyl-carrier protein] → 5-methyl-3-oxo-hexanoyl-ACP + acyl carrier protein + Carbon dioxide  (cytosol)
   Genes: A1WA_RS17765 and A1WA_RS17785

46. 5-methyl-3-oxo-hexanoyl-ACPNADP+ oxidoreductase, EC 1.1.1.100
   5-methyl-3-oxo-hexanoyl-ACP + proton + Nicotinamide adenine dinucleotide phosphate - reduced ⇌ 5-methyl-3-hydroxy-hexanoyl-ACP + Nicotinamide adenine dinucleotide phosphate  (cytosol)
   Genes: A1WA_RS17775 or A1WA_RS01885

47. 5-methyl-3-hydroxy-hexanoyl-ACP hydro-lyase, EC 4.2.1.59
   5-methyl-3-hydroxy-hexanoyl-ACP → 5-methyl-trans-hex-2-enoyl-ACP + Water  (cytosol)

48. 5-methyl-trans-hex-2-enoyl-ACPNAD+ oxidoreductase (A-specific), EC 1.3.1.9
   5-methyl-trans-hex-2-enoyl-ACP + proton + Nicotinamide adenine dinucleotide - reduced → 5-methyl-hexanoyl-ACP + Nicotinamide adenine dinucleotide  (cytosol)
   Genes: A1WA_RS16935

49. 5-methyl-hexanoyl-ACPmalonyl-[acyl-carrier-protein] C-acyltransferase (decarboxylating), EC 2.3.1.41
   5-methyl-hexanoyl-ACP + proton + Malonyl-[acyl-carrier protein] → 7-methyl-3-oxo-octanoyl-ACP + acyl carrier protein + Carbon dioxide  (cytosol)
   Genes: A1WA_RS17765 and A1WA_RS17785

50. 7-methyl-3-oxo-octanoyl-ACPNADP+ oxidoreductase, EC 1.1.1.100
   7-methyl-3-oxo-octanoyl-ACP + proton + Nicotinamide adenine dinucleotide phosphate - reduced ⇌ 7-methyl-3-hydroxy-octanoyl-ACP + Nicotinamide adenine dinucleotide phosphate  (cytosol)
   Genes: A1WA_RS01885 or A1WA_RS17775

51. 7-methyl-3-hydroxy-octanoyl-ACP hydro-lyase, EC 4.2.1.59
   7-methyl-3-hydroxy-octanoyl-ACP → 7-methyl-trans-oct-2-enoyl-ACP + Water  (cytosol)

52. 7-methyl-trans-oct-2-enoyl-ACPNAD+ oxidoreductase (A-specific), EC 1.3.1.9
   7-methyl-trans-oct-2-enoyl-ACP + proton + Nicotinamide adenine dinucleotide - reduced → 7-methyl-octanoyl-ACP + Nicotinamide adenine dinucleotide  (cytosol)
   Genes: A1WA_RS16935

53. 7-methyl-octanoyl-ACPmalonyl-[acyl-carrier-protein] C-acyltransferase (decarboxylating), EC 2.3.1.41
   7-methyl-octanoyl-ACP + proton + Malonyl-[acyl-carrier protein] → 9-methyl-3-oxo-decanoyl-ACP + acyl carrier protein + Carbon dioxide  (cytosol)
   Genes: A1WA_RS17765 and A1WA_RS17785

54. 9-methyl-3-oxo-decanoyl-ACPNADP+ oxidoreductase, EC 1.1.1.100
   9-methyl-3-oxo-decanoyl-ACP + proton + Nicotinamide adenine dinucleotide phosphate - reduced ⇌ 9-methyl-3-hydroxy-decanoyl-ACP + Nicotinamide adenine dinucleotide phosphate  (cytosol)
   Genes: A1WA_RS17775 or A1WA_RS01885

55. 9-methyl-3-hydroxy-decanoyl-ACP hydro-lyase, EC 4.2.1.59
   9-methyl-3-hydroxy-decanoyl-ACP → 9-methyl-trans-dec-2-enoyl-ACP + Water  (cytosol)

56. 9-methyl-trans-dec-2-enoyl-ACPNAD+ oxidoreductase (A-specific), EC 1.3.1.9
   9-methyl-trans-dec-2-enoyl-ACP + proton + Nicotinamide adenine dinucleotide - reduced → 9-methyl-decanoyl-ACP + Nicotinamide adenine dinucleotide  (cytosol)
   Genes: A1WA_RS16935

57. 9-methyl-decanoyl-ACPmalonyl-[acyl-carrier-protein] C-acyltransferase (decarboxylating), EC 2.3.1.41
   9-methyl-decanoyl-ACP + proton + Malonyl-[acyl-carrier protein] → 11-methyl-3-oxo-dodecanoyl-ACP + acyl carrier protein + Carbon dioxide  (cytosol)
   Genes: A1WA_RS17765 and A1WA_RS17785

58. 11-methyl-3-oxo-dodecanoyl-ACPNADP+ oxidoreductase, EC 1.1.1.100
   11-methyl-3-oxo-dodecanoyl-ACP + proton + Nicotinamide adenine dinucleotide phosphate - reduced ⇌ 11-methyl-3-hydroxy-dodecanoyl-ACP + Nicotinamide adenine dinucleotide phosphate  (cytosol)
   Genes: A1WA_RS17775 or A1WA_RS01885

59. 11-methyl-3-hydroxy-dodecanoyl-ACP hydro-lyase, EC 4.2.1.59
   11-methyl-3-hydroxy-dodecanoyl-ACP → 11-methyl-trans-dodec-2-enoyl-ACP + Water  (cytosol)

60. 11-methyl-trans-dodec-2-enoyl-ACPNAD+ oxidoreductase (A-specific), EC 1.3.1.9
   11-methyl-trans-dodec-2-enoyl-ACP + proton + Nicotinamide adenine dinucleotide - reduced → 11-methyl-dodecanoyl-ACP + Nicotinamide adenine dinucleotide  (cytosol)
   Genes: A1WA_RS16935

61. 4-methyl-3-oxo-hexanoyl-ACPmalonyl-[acyl-carrier-protein] C-acyltransferase (decarboxylating), EC 2.3.1.41
   2-methylbutanoyl-ACP,2-methylbutyryl-ACP + proton + Malonyl-[acyl-carrier protein] → 4-methyl-3-oxo-hexanoyl-ACP + acyl carrier protein + Carbon dioxide  (cytosol)
   Genes: A1WA_RS17785 and A1WA_RS17765

62. 4-methyl-3-oxo-hexanoyl-ACPNADP+ oxidoreductase, EC 1.1.1.100
   4-methyl-3-oxo-hexanoyl-ACP + proton + Nicotinamide adenine dinucleotide phosphate - reduced ⇌ 4-methyl-3-hydroxy-hexanoyl-ACP + Nicotinamide adenine dinucleotide phosphate  (cytosol)
   Genes: A1WA_RS17775 or A1WA_RS01885

63. 4-methyl-3-hydroxy-hexanoyl-ACP hydro-lyase, EC 4.2.1.59
   4-methyl-3-hydroxy-hexanoyl-ACP → 4-methyl-trans-hex-2-enoyl-ACP + Water  (cytosol)

64. 4-methyl-trans-hex-2-enoyl-ACPNAD+ oxidoreductase (A-specific), EC 1.3.1.9
   4-methyl-trans-hex-2-enoyl-ACP + proton + Nicotinamide adenine dinucleotide - reduced → 4-methyl-hexanoyl-ACP + Nicotinamide adenine dinucleotide  (cytosol)
   Genes: A1WA_RS16935

65. 4-methyl-hexanoyl-ACPmalonyl-[acyl-carrier-protein] C-acyltransferase (decarboxylating), EC 2.3.1.41
   4-methyl-hexanoyl-ACP + proton + Malonyl-[acyl-carrier protein] → 6-methyl-3-oxo-octanoyl-ACP + acyl carrier protein + Carbon dioxide  (cytosol)
   Genes: A1WA_RS17765 and A1WA_RS17785

66. 6-methyl-3-oxo-octanoyl-ACPNADP+ oxidoreductase, EC 1.1.1.100
   6-methyl-3-oxo-octanoyl-ACP + proton + Nicotinamide adenine dinucleotide phosphate - reduced ⇌ 6-methyl-3-hydroxy-octanoyl-ACP + Nicotinamide adenine dinucleotide phosphate  (cytosol)
   Genes: A1WA_RS01885 or A1WA_RS17775

67. 6-methyl-3-hydroxy-octanoyl-ACP hydro-lyase, EC 4.2.1.59
   6-methyl-3-hydroxy-octanoyl-ACP → 6-methyl-trans-oct-2-enoyl-ACP + Water  (cytosol)

68. 6-methyl-trans-oct-2-enoyl-ACPNAD+ oxidoreductase (A-specific), EC 1.3.1.9
   6-methyl-trans-oct-2-enoyl-ACP + proton + Nicotinamide adenine dinucleotide - reduced → 6-methyl-octanoyl-ACP + Nicotinamide adenine dinucleotide  (cytosol)
   Genes: A1WA_RS16935

69. 6-methyl-octanoyl-ACPmalonyl-[acyl-carrier-protein] C-acyltransferase (decarboxylating), EC 2.3.1.41
   6-methyl-octanoyl-ACP + proton + Malonyl-[acyl-carrier protein] → 8-methyl-3-oxo-decanoyl-ACP + acyl carrier protein + Carbon dioxide  (cytosol)
   Genes: A1WA_RS17765 and A1WA_RS17785

70. 8-methyl-3-oxo-decanoyl-ACPNADP+ oxidoreductase, EC 1.1.1.100
   8-methyl-3-oxo-decanoyl-ACP + proton + Nicotinamide adenine dinucleotide phosphate - reduced ⇌ 8-methyl-3-hydroxy-decanoyl-ACP + Nicotinamide adenine dinucleotide phosphate  (cytosol)
   Genes: A1WA_RS17775 or A1WA_RS01885

71. 8-methyl-3-hydroxy-decanoyl-ACP hydro-lyase, EC 4.2.1.59
   8-methyl-3-hydroxy-decanoyl-ACP → 8-methyl-trans-dec-2-enoyl-ACP + Water  (cytosol)

72. 8-methyl-trans-dec-2-enoyl-ACPNAD+ oxidoreductase (A-specific), EC 1.3.1.9
   8-methyl-trans-dec-2-enoyl-ACP + proton + Nicotinamide adenine dinucleotide - reduced → 8-methyl-decanoyl-ACP + Nicotinamide adenine dinucleotide  (cytosol)
   Genes: A1WA_RS16935

73. 8-methyl-decanoyl-ACPmalonyl-[acyl-carrier-protein] C-acyltransferase (decarboxylating), EC 2.3.1.41
   8-methyl-decanoyl-ACP + proton + Malonyl-[acyl-carrier protein] → 10-methyl-3-oxo-dodecanoyl-ACP + acyl carrier protein + Carbon dioxide  (cytosol)
   Genes: A1WA_RS17765 and A1WA_RS17785

74. 10-methyl-3-oxo-dodecanoyl-ACPNADP+ oxidoreductase, EC 1.1.1.100
   10-methyl-3-oxo-dodecanoyl-ACP + proton + Nicotinamide adenine dinucleotide phosphate - reduced ⇌ 10-methyl-3-hydroxy-dodecanoyl-ACP + Nicotinamide adenine dinucleotide phosphate  (cytosol)
   Genes: A1WA_RS01885 or A1WA_RS17775

75. 10-methyl-3-hydroxy-dodecanoyl-ACP hydro-lyase, EC 4.2.1.59
   10-methyl-3-hydroxy-dodecanoyl-ACP → 10-methyl-trans-dodec-2-enoyl-ACP + Water  (cytosol)

76. 10-methyl-trans-dodec-2-enoyl-ACPNAD+ oxidoreductase (A-specific), EC 1.3.1.9
   10-methyl-trans-dodec-2-enoyl-ACP + proton + Nicotinamide adenine dinucleotide - reduced → 10-methyl-dodecanoyl-ACP + Nicotinamide adenine dinucleotide  (cytosol)
   Genes: A1WA_RS16935

77. 4-methyl-pentanoyl-ACPmalonyl-[acyl-carrier-protein] C-acyltransferase (decarboxylating), EC 2.3.1.41
   4-methyl-pentanoyl-ACP + proton + Malonyl-[acyl-carrier protein] → 6-methyl-3-oxo-heptanoyl-ACP + acyl carrier protein + Carbon dioxide  (cytosol)
   Genes: A1WA_RS17765 and A1WA_RS17785

78. 6-methyl-3-oxo-heptanoyl-ACPNADP+ oxidoreductase, EC 1.1.1.100
   6-methyl-3-oxo-heptanoyl-ACP + proton + Nicotinamide adenine dinucleotide phosphate - reduced ⇌ 6-methyl-3-hydroxy-heptanoyl-ACP + Nicotinamide adenine dinucleotide phosphate  (cytosol)
   Genes: A1WA_RS17775 or A1WA_RS01885

79. 3-oxoacyl-[acyl-carrier-protein] synthase (n-C6:0), EC 2.3.1.41
   Butyryl-ACP (n-C4:0ACP) + proton + Malonyl-[acyl-carrier protein] → 3-Oxohexanoyl-[acyl-carrier protein] + acyl carrier protein + Carbon dioxide  (cytosol)
   Genes: (A1WA_RS17765 and A1WA_RS17785) or A1WA_RS11620

80. 3-oxoacyl-[acyl-carrier-protein] reductase (n-C6:0), EC 1.1.1.100
   3-Oxohexanoyl-[acyl-carrier protein] + proton + Nicotinamide adenine dinucleotide phosphate - reduced ⇌ (R)-3-Hydroxyhexanoyl-[acyl-carrier protein] + Nicotinamide adenine dinucleotide phosphate  (cytosol)
   Genes: A1WA_RS17775 or A1WA_RS01885

81. 3-hydroxyacyl-[acyl-carrier-protein] dehydratase (n-C6:0), EC 4.2.1.59
   (R)-3-Hydroxyhexanoyl-[acyl-carrier protein] → Water + trans-Hex-2-enoyl-[acyl-carrier protein]  (cytosol)

82. enoyl-[acyl-carrier-protein] reductase (NADH) (n-C6:0), EC 1.3.1.9
   proton + Nicotinamide adenine dinucleotide - reduced + trans-Hex-2-enoyl-[acyl-carrier protein] → Hexanoyl-ACP (n-C6:0ACP) + Nicotinamide adenine dinucleotide  (cytosol)
   Genes: A1WA_RS16935

83. 3-oxoacyl-[acyl-carrier-protein] synthase (n-C8:0), EC 2.3.1.41
   proton + Hexanoyl-ACP (n-C6:0ACP) + Malonyl-[acyl-carrier protein] → 3-Oxooctanoyl-[acyl-carrier protein] + acyl carrier protein + Carbon dioxide  (cytosol)
   Genes: (A1WA_RS17785 and A1WA_RS17765) or A1WA_RS11620

84. 3-oxoacyl-[acyl-carrier-protein] reductase (n-C8:0), EC 1.1.1.100
   3-Oxooctanoyl-[acyl-carrier protein] + proton + Nicotinamide adenine dinucleotide phosphate - reduced ⇌ (R)-3-Hydroxyoctanoyl-[acyl-carrier protein] + Nicotinamide adenine dinucleotide phosphate  (cytosol)
   Genes: A1WA_RS01885 or A1WA_RS17775

85. 3-hydroxyacyl-[acyl-carrier-protein] dehydratase (n-C8:0), EC 4.2.1.59
   (R)-3-Hydroxyoctanoyl-[acyl-carrier protein] → Water + trans-Oct-2-enoyl-[acyl-carrier protein]  (cytosol)

86. enoyl-[acyl-carrier-protein] reductase (NADH) (n-C8:0), EC 1.3.1.9
   proton + Nicotinamide adenine dinucleotide - reduced + trans-Oct-2-enoyl-[acyl-carrier protein] → Nicotinamide adenine dinucleotide + Octanoyl-ACP (n-C8:0ACP)  (cytosol)
   Genes: A1WA_RS16935

87. 6-methyl-heptanoyl-ACPmalonyl-[acyl-carrier-protein] C-acyltransferase (decarboxylating), EC 2.3.1.41
   6-methyl-heptanoyl-ACP + proton + Malonyl-[acyl-carrier protein] → 8-methyl-3-oxo-nonanoyl-ACP + acyl carrier protein + Carbon dioxide  (cytosol)
   Genes: A1WA_RS17765 and A1WA_RS17785

88. 8-methyl-3-oxo-nonanoyl-ACPNADP+ oxidoreductase, EC 1.1.1.100
   8-methyl-3-oxo-nonanoyl-ACP + proton + Nicotinamide adenine dinucleotide phosphate - reduced ⇌ 8-methyl-3-hydroxy-nonanoyl-ACP + Nicotinamide adenine dinucleotide phosphate  (cytosol)
   Genes: A1WA_RS17775 or A1WA_RS01885

89. 8-methyl-nonanoyl-ACPmalonyl-[acyl-carrier-protein] C-acyltransferase (decarboxylating), EC 2.3.1.41
   8-methyl-nonanoyl-ACP + proton + Malonyl-[acyl-carrier protein] → 10-methyl-3-oxo-undecanoyl-ACP + acyl carrier protein + Carbon dioxide  (cytosol)
   Genes: A1WA_RS17765 and A1WA_RS17785

90. 10-methyl-3-oxo-undecanoyl-ACPNADP+ oxidoreductase, EC 1.1.1.100
   10-methyl-3-oxo-undecanoyl-ACP + proton + Nicotinamide adenine dinucleotide phosphate - reduced ⇌ 10-methyl-3-hydroxy-undecanoyl-ACP + Nicotinamide adenine dinucleotide phosphate  (cytosol)
   Genes: A1WA_RS17775 or A1WA_RS01885

91. beta-ketoacyl-ACP synthase, EC 2.3.1.41
   Acetyl-ACP + proton + Malonyl-[acyl-carrier protein] → acyl carrier protein + Acetoacetyl-ACP + Carbon dioxide  (cytosol)
   Genes: (A1WA_RS17765 and A1WA_RS17785) or A1WA_RS11620

92. 3-oxoacyl-[acyl-carrier-protein] reductase (n-C4:0), EC 1.1.1.100
   Acetoacetyl-ACP + proton + Nicotinamide adenine dinucleotide phosphate - reduced ⇌ (3R)-3-Hydroxyacyl-[acyl-carrier protein] + Nicotinamide adenine dinucleotide phosphate  (cytosol)
   Genes: A1WA_RS01885 or A1WA_RS17775

93. 3-hydroxyacyl-[acyl-carrier-protein] dehydratase (n-C4:0), EC 4.2.1.59
   (3R)-3-Hydroxyacyl-[acyl-carrier protein] → But-2-enoyl-[acyl-carrier protein] + Water  (cytosol)

94. enoyl-[acyl-carrier-protein] reductase (NADH) (n-C4:0), EC 1.3.1.9
   But-2-enoyl-[acyl-carrier protein] + proton + Nicotinamide adenine dinucleotide - reduced → Butyryl-ACP (n-C4:0ACP) + Nicotinamide adenine dinucleotide  (cytosol)
   Genes: A1WA_RS16935

95. 12-methyl-trans-tridec-2-enoyl-ACPNAD+ oxidoreductase (A-specific), EC 1.3.1.9
   12-methyl-trans-tridec-2-enoyl-ACP + proton + Nicotinamide adenine dinucleotide - reduced → 12-methyl-tridecanoyl-ACP + Nicotinamide adenine dinucleotide  (cytosol)
   Genes: A1WA_RS16935

96. 14-methyl-trans-pentadec-2-enoyl-ACPNAD+ oxidoreductase (A-specific), EC 1.3.1.9
   14-methyl-trans-pentadec-2-enoyl-ACP + proton + Nicotinamide adenine dinucleotide - reduced → 14-methyl-pentadecanoyl-ACP + Nicotinamide adenine dinucleotide  (cytosol)
   Genes: A1WA_RS16935

97. 4-methyl-trans-pent-2-enoyl-ACPNAD+ oxidoreductase (A-specific), EC 1.3.1.9
   4-methyl-trans-pent-2-enoyl-ACP + proton + Nicotinamide adenine dinucleotide - reduced → 4-methyl-pentanoyl-ACP + Nicotinamide adenine dinucleotide  (cytosol)
   Genes: A1WA_RS16935

98. 6-methyl-trans-hept-2-enoyl-ACPNAD+ oxidoreductase (A-specific), EC 1.3.1.9
   6-methyl-trans-hept-2-enoyl-ACP + proton + Nicotinamide adenine dinucleotide - reduced → 6-methyl-heptanoyl-ACP + Nicotinamide adenine dinucleotide  (cytosol)
   Genes: A1WA_RS16935

99. 8-methyl-trans-non-2-enoyl-ACPNAD+ oxidoreductase (A-specific), EC 1.3.1.9
   8-methyl-trans-non-2-enoyl-ACP + proton + Nicotinamide adenine dinucleotide - reduced → 8-methyl-nonanoyl-ACP + Nicotinamide adenine dinucleotide  (cytosol)
   Genes: A1WA_RS16935

100. 3-hydroxyacyl-CoA dehydratase (3-hydroxyisobutyryl-CoA), EC 4.2.1.17
   2-Methylprop-2-enoyl-CoA + Water → (S)-3-Hydroxyisobutyryl-CoA  (cytosol)
   Genes: A1WA_RS11530 or A1WA_RS03740

101. 3-hydroxyacyl-CoA ((R)-3-hydroxybutanoyl-CoA), EC 4.2.1.55
   (R)-3-hydroxybutanoyl-CoA(4-) ⇌ crotonoyl-CoA(4-) + Water  (cytosol)
   Genes: A1WA_RS01895

102. 3-hydroxyacyl-CoA dehydratase (3-hydroxybutanoyl-CoA), EC 4.2.1.17
   (S)-3-hydroxybutanoyl-CoA(4-) ⇌ crotonoyl-CoA(4-) + Water  (cytosol)
   Genes: A1WA_RS03740 or A1WA_RS11530

103. 2-Methylprop-2-enoyl-CoA (2-Methylbut-2-enoyl-CoA), EC 4.2.1.17
   2-methylcrotonoyl-CoA(4-) + Water ⇌ (2S,3S)-3-hydroxy-2-methylbutanoyl-CoA(4-)  (cytosol)
   Genes: A1WA_RS03740 or A1WA_RS11530

104. 3-hydroxyacyl-CoA dehydrogenase (2-Methylacetoacetyl-CoA), EC 1.1.1.35
   (2S,3S)-3-hydroxy-2-methylbutanoyl-CoA(4-) + Nicotinamide adenine dinucleotide ⇌ 2-methylacetoacetyl-CoA(4-) + proton + Nicotinamide adenine dinucleotide - reduced  (cytosol)
   Genes: (unknown gene and (A1WA_RS03740 or A1WA_RS11530)) or (A1WA_RS03740 or A1WA_RS11530)

105. Fatty-Acid- Coenzyme A Ligase (Tetradecanoate), EC 6.2.1.3
   ATP + Coenzyme A + tetradecanoate (n-C14:0) → AMP + Diphosphate + Tetradecanoyl-CoA (n-C14:0CoA)  (cytosol)
   Genes: A1WA_RS07925 or WP_001295492.1 or A1WA_RS14620

106. C160 Fatty Acid Activation, EC 6.2.1.3
   ATP + Coenzyme A + Hexadecanoate (n-C16:0) → AMP + Palmitoyl-CoA (n-C16:0CoA) + Diphosphate  (cytosol)
   Genes: A1WA_RS07925 or WP_001295492.1 or A1WA_RS14620

107. Fatty-Acid- Coenzyme A Ligase (Hexadecenoate)
   ATP + Coenzyme A + Hexadecenoate (n-C16:1) ⇌ AMP + Hexadecenoyl-CoA (n-C16:1CoA) + Diphosphate  (cytosol)
   Genes: A1WA_RS14620 or A1WA_RS07925 or WP_001295492.1

108. C180 Fatty Acid Activation, EC 6.2.1.3
   ATP + Coenzyme A + octadecanoate (n-C18:0) → AMP + Diphosphate + Stearoyl-CoA (n-C18:0CoA)  (cytosol)
   Genes: A1WA_RS07925 or WP_001295492.1 or A1WA_RS14620

109. C181 Fatty Acid Activation, EC 6.2.1.3
   ATP + Coenzyme A + octadecenoate (n-C18:1) → AMP + Octadecenoyl-CoA (n-C18:1CoA) + Diphosphate  (cytosol)
   Genes: WP_001295492.1 or A1WA_RS07925 or A1WA_RS14620

110. fatty-acid--CoA ligase (ANTEISO15), EC 6.2.1.3
   ATP + Coenzyme A + Fatty acid (Anteiso-C15:0) ⇌ fa4coa,Anteiso-C15:0 CoA Anteisopentadecanoyl-CoA + AMP + Diphosphate  (cytosol)
   Genes: A1WA_RS14620 or A1WA_RS07925 or WP_001295492.1

111. fatty-acid--CoA ligase (ANTEISO17), EC 6.2.1.3
   ATP + Coenzyme A + Fatty acid (Anteiso-C17:0) ⇌ fa12coa,Anteiso-C17:0 CoA Anteisoheptadecanoyl-CoA + AMP + Diphosphate  (cytosol)
   Genes: A1WA_RS07925 or WP_001295492.1 or A1WA_RS14620

112. fatty-acid--CoA ligase (ISO14), EC 6.2.1.3
   ATP + Coenzyme A + Fatty acid (Iso-C14:0) ⇌ AMP + fa1coa,Iso-C14:0 CoA Isotetradecanoyl-CoA + Diphosphate  (cytosol)
   Genes: A1WA_RS14620 or A1WA_RS07925 or WP_001295492.1

113. fatty-acid--CoA ligase (ISO15), EC 6.2.1.3
   ATP + Coenzyme A + Fatty acid (Iso-C15:0) ⇌ AMP + fa3coa,Iso-C15:0 CoA Isopentadecanoyl-CoA + Diphosphate  (cytosol)
   Genes: A1WA_RS14620 or WP_001295492.1 or A1WA_RS07925

114. fatty-acid--CoA ligase (ISO16), EC 6.2.1.3
   ATP + Coenzyme A + Fatty acid (iso-C16:0) ⇌ AMP + fa6coa,Iso-C16:0 CoA Isohexadecanoyl-CoA + Diphosphate  (cytosol)
   Genes: A1WA_RS14620 or A1WA_RS07925 or WP_001295492.1

115. fatty-acid--CoA ligase (ISO17), EC 6.2.1.3
   ATP + Coenzyme A + Fatty acid (Iso-C17:0) ⇌ AMP + fa11coa, Iso-C17:0 CoA Isoheptadecanoyl-CoA + Diphosphate  (cytosol)
   Genes: A1WA_RS14620 or A1WA_RS07925 or WP_001295492.1

116. 3-hydroxyacyl-CoA dehydrogenase (acetoacetyl-CoA), EC 1.1.1.35
   Acetoacetyl-CoA + proton + Nicotinamide adenine dinucleotide - reduced ⇌ (S)-3-hydroxybutanoyl-CoA(4-) + Nicotinamide adenine dinucleotide  (cytosol)
   Genes: ((A1WA_RS11530 or A1WA_RS03740) and unknown gene) or (A1WA_RS03740 or A1WA_RS11530)

117. 3-hydroxyacyl-CoA dehydrogenase (3-oxohexanoyl-CoA), EC 1.1.1.35
   3-Oxohexanoyl-CoA + proton + Nicotinamide adenine dinucleotide - reduced ⇌ (S)-3-Hydroxyhexanoyl-CoA + Nicotinamide adenine dinucleotide  (cytosol)
   Genes: (unknown gene and (A1WA_RS03740 or A1WA_RS11530)) or (A1WA_RS03740 or A1WA_RS11530)

118. 3-hydroxyacyl-CoA dehydrogenase (3-oxooctanoyl-CoA), EC 1.1.1.35
   3-Oxooctanoyl-CoA + proton + Nicotinamide adenine dinucleotide - reduced ⇌ (S)-3-Hydroxyoctanoyl-CoA + Nicotinamide adenine dinucleotide  (cytosol)
   Genes: (unknown gene and (A1WA_RS03740 or A1WA_RS11530)) or (A1WA_RS11530 or A1WA_RS03740)

119. 3-hydroxyacyl-CoA dehydratase (3-hydroxyoctanoyl-CoA), EC 4.2.1.17
   (S)-3-Hydroxyoctanoyl-CoA ⇌ Water + trans-Oct-2-enoyl-CoA  (cytosol)
   Genes: A1WA_RS03740 or A1WA_RS11530

120. 3-hydroxyacyl-CoA dehydrogenase (3-oxodecanoyl-CoA), EC 1.1.1.35
   3-Oxodecanoyl-CoA + proton + Nicotinamide adenine dinucleotide - reduced ⇌ (S)-3-Hydroxydecanoyl-CoA + Nicotinamide adenine dinucleotide  (cytosol)
   Genes: (unknown gene and (A1WA_RS03740 or A1WA_RS11530)) or (A1WA_RS11530 or A1WA_RS03740)

121. 3-hydroxyacyl-CoA dehydratase (3-hydroxydecanoyl-CoA), EC 4.2.1.17
   (S)-3-Hydroxydecanoyl-CoA ⇌ trans-Dec-2-enoyl-CoA + Water  (cytosol)
   Genes: A1WA_RS03740 or A1WA_RS11530

122. 3-hydroxyacyl-CoA dehydrogenase (3-oxododecanoyl-CoA), EC 1.1.1.35
   3-Oxododecanoyl-CoA + proton + Nicotinamide adenine dinucleotide - reduced ⇌ (S)-3-Hydroxydodecanoyl-CoA + Nicotinamide adenine dinucleotide  (cytosol)
   Genes: ((A1WA_RS03740 or A1WA_RS11530) and unknown gene) or (A1WA_RS03740 or A1WA_RS11530)

123. 3-hydroxyacyl-CoA dehydratase (3-hydroxydodecanoyl-CoA), EC 4.2.1.17
   (S)-3-Hydroxydodecanoyl-CoA ⇌ trans-Dodec-2-enoyl-CoA + Water  (cytosol)
   Genes: A1WA_RS11530 or A1WA_RS03740

124. 3-hydroxyacyl-CoA dehydrogenase (3-oxotetradecanoyl-CoA), EC 1.1.1.35
   3-Oxotetradecanoyl-CoA + proton + Nicotinamide adenine dinucleotide - reduced ⇌ (S)-3-Hydroxytetradecanoyl-CoA + Nicotinamide adenine dinucleotide  (cytosol)
   Genes: (unknown gene and (A1WA_RS03740 or A1WA_RS11530)) or (A1WA_RS03740 or A1WA_RS11530)

125. 3-hydroxyacyl-CoA dehydratase (3-hydroxytetradecanoyl-CoA), EC 4.2.1.17
   (S)-3-Hydroxytetradecanoyl-CoA ⇌ Water + trans-Tetradec-2-enoyl-CoA  (cytosol)
   Genes: A1WA_RS03740 or A1WA_RS11530

126. 3-hydroxyacyl-CoA dehydrogenase (3-oxohexadecanoyl-CoA), EC 1.1.1.35
   3-oxopalmitoyl-CoA(4-) + proton + Nicotinamide adenine dinucleotide - reduced ⇌ (S)-3-Hydroxyhexadecanoyl-CoA + Nicotinamide adenine dinucleotide  (cytosol)
   Genes: ((A1WA_RS03740 or A1WA_RS11530) and unknown gene) or (A1WA_RS11530 or A1WA_RS03740)

127. 3-hydroxyacyl-CoA dehydratase (3-hydroxyhexadecanoyl-CoA), EC 4.2.1.17
   (S)-3-Hydroxyhexadecanoyl-CoA ⇌ Water + trans-Hexadec-2-enoyl-CoA  (cytosol)
   Genes: A1WA_RS03740 or A1WA_RS11530

128. 3-hydroxyadipyl-CoA dehydrogenase (NADH), EC 1.1.1.35
   (3S)-3-Hydroxyadipyl-CoA + Nicotinamide adenine dinucleotide → proton + Nicotinamide adenine dinucleotide - reduced + 3-Oxoadipyl-CoA  (cytosol)
   Genes: (unknown gene and (A1WA_RS11530 or A1WA_RS03740)) or (A1WA_RS03740 or A1WA_RS11530)

129. Palmitoyl Coenzyme A Hydrolase
   docosanoylcoa + Water ⇌ Coenzyme A + Behenic acid + proton  (cytosol)
   Genes: A1WA_RS12385 or A1WA_RS21580

130. Palmitoyl Coenzyme A Hydrolase, EC 3.1.2.2
   Water + tetracosanoyl-CoA (n-C24:0CoA) ⇌ Coenzyme A + proton + lignocerate  (cytosol)
   Genes: A1WA_RS21580 or A1WA_RS12385

131. RE3237
   Water + nervonyl coenzyme A ⇌ Coenzyme A + proton + nervonate  (cytosol)
   Genes: A1WA_RS21580 or A1WA_RS12385

132. RE3238
   11-cis-eicosenoyl-CoA + Water ⇌ Eicosenoic acid + Coenzyme A + proton  (cytosol)
   Genes: A1WA_RS12385 or A1WA_RS21580

133. RE3239
   cis-13-docosenoyl-CoA + Water ⇌ Coenzyme A + docosenoic acid (C22:1) + proton  (cytosol)
   Genes: A1WA_RS12385 or A1WA_RS21580

Subsystem: Fatty acid synthesis